# Nitrogen cycle - Campylobacter lari NCTC 11845
KEGG pathway cln01310
Organism: Campylobacter lari NCTC 11845 (Prokaryotes > Bacteria > Campylobacterota > Campylobacter)
Projected from a reference pathway through KEGG orthologs, so not all of it need apply to this organism.
Class: Pathway map

Dissimilatory nitrate reduction, nitrate => ammonia (module M00530, complete in this genome):
1. Nitrate => Nitrite. Nitrite + Acceptor + H2O <=> Nitrate + Reduced acceptor (R00798, EC 1.7.99.-). Catalysed by nitrate reductase (cytochrome): napA (UPTC3659_1230); nitrate reductase (cytochrome), electron transfer subunit: napB (UPTC3659_1227). Alternatively: 2 Ferrocytochrome + Nitrate <=> 2 Ferricytochrome + Nitrite + H2O (R03071, EC 1.9.6.1). Catalysed by nitrate reductase (cytochrome): napA.
2. Nitrite => Ammonia. Ammonia + 2 H2O + 6 Ferricytochrome c <=> Nitrite + 6 Ferrocytochrome c + 6 H+ (R05712, EC 1.7.2.2). Catalysed by nitrite reductase (cytochrome c-552): nrfA (UPTC3659_1236); cytochrome c nitrite reductase small subunit: nrfH (UPTC3659_1235).

Modules complete in this genome:
  Dissimilatory nitrate reduction, nitrate => ammonia (M00530)
